Plant polysaccharide degradation in Escherichia coli 3006
Subsystem of AGORA2 Escherichia coli 3006, a genome-scale metabolic model of Escherichia coli 3006, version 2.01. It holds 7 reactions and 7 genes.

- Apigenin 7-O-beta-D-glucoside + UDP-apiose ⇌ Apigenin 7-O-[beta-D-apiosyl-(1->2)-beta-D-glucoside] + H+ + UDP in the cytosol. UDP-apiose:apigenin 7-O-beta-D-glucoside 2-O-beta-D-apiofuranosyltransferase, encoded by EC3006_RS20875.
- L-arabinose + ATP ⇌ ADP + beta-L-Arabinose 1-phosphate in the cytosol. ATP:L-arabinose 1-phosphotransferase, encoded by EC3006_RS02900 or WP_000144032.1.
- H2O + Melibiose → D-Galactose + D-glucose in the cytosol. a-galactosidase (melibiose) (EC 3.2.1.22), encoded by EC3006_RS01900.
- H2O + Stachyose ⇌ D-Galactose + Raffinose in the cytosol. a-galactosidase (stachyose) (EC 3.2.1.22), encoded by EC3006_RS01900.
- H2O + Raffinose → D-Galactose + Sucrose in the cytosol. Raffinose galactohydrolase (EC 3.2.1.22), encoded by EC3006_RS01900.
- H2O + Sucrose → D-Fructose + D-glucose in the cytosol. sucrose hydrolyzing enzyme (EC 3.2.1.26), encoded by EC3006_RS19335 or WP_000648986.1.
- Benzaldehyde cyanohydrin + Vicianose ⇌ H2O + (R)-Vicianin in the cytosol. Vicianin hydrolase, encoded by EC3006_RS03925.